A KEGG organism pathway
Organism: Shewanella zhangzhouensis (Prokaryotes > Bacteria > other Gammaproteobacteria > Shewanella) (part 1 of 8)
Projected from a reference pathway through KEGG orthologs, so not all of it need apply to this organism.

Reaction sequence 1:
1. Acetyl-[acyl-carrier protein] + Malonyl-[acyl-carrier protein] <=> Acetoacetyl-[acp]. Acetyl-[acyl-carrier protein] + Malonyl-[acyl-carrier protein] <=> Acetoacetyl-[acp] + CO2 + Acyl-carrier protein (R04355, EC 2.3.1.179, 2.3.1.41). Catalysed by 3-oxoacyl-[acyl-carrier-protein] synthase I: fabB (K0H63_12040), K0H63_18550; 3-oxoacyl-[acyl-carrier-protein] synthase II: fabF (K0H63_11120), K0H63_18565.
2. Acetoacetyl-[acp] <=> (3R)-3-Hydroxybutanoyl-[acyl-carrier protein]. (3R)-3-Hydroxybutanoyl-[acyl-carrier protein] + NADP+ <=> Acetoacetyl-[acp] + NADPH + H+ (R04533, EC 1.1.1.100). Catalysed by 3-oxoacyl-[acyl-carrier protein] reductase: K0H63_07405, fabG (K0H63_11130), K0H63_18560.
3. (3R)-3-Hydroxybutanoyl-[acyl-carrier protein] <=> But-2-enoyl-[acyl-carrier protein]. (3R)-3-Hydroxybutanoyl-[acyl-carrier protein] <=> But-2-enoyl-[acyl-carrier protein] + H2O (R04428, EC 4.2.1.59). Catalysed by 3-hydroxyacyl-[acyl-carrier protein] dehydratase / trans-2-decenoyl-[acyl-carrier protein] isomerase: fabA (K0H63_08600); 3-hydroxyacyl-[acyl-carrier-protein] dehydratase: fabZ (K0H63_06260).
4. But-2-enoyl-[acyl-carrier protein] <=> Butyryl-[acp]. Butyryl-[acp] + NAD+ <=> But-2-enoyl-[acyl-carrier protein] + NADH + H+ (R04429, EC 1.3.1.9). Catalysed by enoyl-[acyl-carrier protein] reductase / trans-2-enoyl-CoA reductase (NAD+): K0H63_06680.
5. Butyryl-[acp] + Malonyl-[acyl-carrier protein] <=> 3-Oxohexanoyl-[acp]. Butyryl-[acp] + Malonyl-[acyl-carrier protein] <=> 3-Oxohexanoyl-[acp] + CO2 + Acyl-carrier protein (R04952, EC 2.3.1.179, 2.3.1.41). Catalysed by 3-oxoacyl-[acyl-carrier-protein] synthase I: fabB, K0H63_18550; 3-oxoacyl-[acyl-carrier-protein] synthase II: fabF, K0H63_18565.
6. 3-Oxohexanoyl-[acp] <=> (3R)-3-Hydroxyhexanoyl-[acyl-carrier protein]. (3R)-3-Hydroxyhexanoyl-[acyl-carrier protein] + NADP+ <=> 3-Oxohexanoyl-[acp] + NADPH + H+ (R04953, EC 1.1.1.100). Catalysed by 3-oxoacyl-[acyl-carrier protein] reductase: K0H63_07405, fabG, K0H63_18560.
7. (3R)-3-Hydroxyhexanoyl-[acyl-carrier protein] <=> trans-Hex-2-enoyl-[acp]. (3R)-3-Hydroxyhexanoyl-[acyl-carrier protein] <=> trans-Hex-2-enoyl-[acp] + H2O (R04954, EC 4.2.1.59). Catalysed by 3-hydroxyacyl-[acyl-carrier protein] dehydratase / trans-2-decenoyl-[acyl-carrier protein] isomerase: fabA; 3-hydroxyacyl-[acyl-carrier-protein] dehydratase: fabZ.
8. trans-Hex-2-enoyl-[acp] <=> Hexanoyl-[acp]. Hexanoyl-[acp] + NAD+ <=> trans-Hex-2-enoyl-[acp] + NADH + H+ (R04955, EC 1.3.1.9). Catalysed by enoyl-[acyl-carrier protein] reductase / trans-2-enoyl-CoA reductase (NAD+): K0H63_06680.
9. Hexanoyl-[acp] + Malonyl-[acyl-carrier protein] <=> 3-Oxooctanoyl-[acp]. Hexanoyl-[acp] + Malonyl-[acyl-carrier protein] <=> 3-Oxooctanoyl-[acp] + CO2 + Acyl-carrier protein (R04957, EC 2.3.1.179, 2.3.1.41). Catalysed by 3-oxoacyl-[acyl-carrier-protein] synthase I: fabB, K0H63_18550; 3-oxoacyl-[acyl-carrier-protein] synthase II: fabF, K0H63_18565.
10. 3-Oxooctanoyl-[acp] <=> (3R)-3-Hydroxyoctanoyl-[acyl-carrier protein]. (3R)-3-Hydroxyoctanoyl-[acyl-carrier protein] + NADP+ <=> 3-Oxooctanoyl-[acp] + NADPH + H+ (R04536, EC 1.1.1.100). Catalysed by 3-oxoacyl-[acyl-carrier protein] reductase: K0H63_07405, fabG, K0H63_18560.
11. (3R)-3-Hydroxyoctanoyl-[acyl-carrier protein] <=> trans-Oct-2-enoyl-[acp]. (3R)-3-Hydroxyoctanoyl-[acyl-carrier protein] <=> trans-Oct-2-enoyl-[acp] + H2O (R04537, EC 4.2.1.59). Catalysed by 3-hydroxyacyl-[acyl-carrier protein] dehydratase / trans-2-decenoyl-[acyl-carrier protein] isomerase: fabA; 3-hydroxyacyl-[acyl-carrier-protein] dehydratase: fabZ.
12. trans-Oct-2-enoyl-[acp] <=> Octanoyl-[acp]. Octanoyl-[acp] + NAD+ <=> trans-Oct-2-enoyl-[acp] + NADH + H+ (R04958, EC 1.3.1.9). Catalysed by enoyl-[acyl-carrier protein] reductase / trans-2-enoyl-CoA reductase (NAD+): K0H63_06680.
13. Octanoyl-[acp] + Malonyl-[acyl-carrier protein] <=> 3-Oxodecanoyl-[acp]. Octanoyl-[acp] + Malonyl-[acyl-carrier protein] <=> 3-Oxodecanoyl-[acp] + CO2 + Acyl-carrier protein (R04960, EC 2.3.1.179, 2.3.1.41). Catalysed by 3-oxoacyl-[acyl-carrier-protein] synthase I: fabB, K0H63_18550; 3-oxoacyl-[acyl-carrier-protein] synthase II: fabF, K0H63_18565.
14. 3-Oxodecanoyl-[acp] <=> (3R)-3-Hydroxydecanoyl-[acyl-carrier protein]. (3R)-3-Hydroxydecanoyl-[acyl-carrier protein] + NADP+ <=> 3-Oxodecanoyl-[acp] + NADPH (R04534, EC 1.1.1.100). Catalysed by 3-oxoacyl-[acyl-carrier protein] reductase: K0H63_07405, fabG, K0H63_18560.
15. (3R)-3-Hydroxydecanoyl-[acyl-carrier protein] <=> trans-Dec-2-enoyl-[acp]. (3R)-3-Hydroxydecanoyl-[acyl-carrier protein] <=> trans-Dec-2-enoyl-[acp] + H2O (R04535, EC 4.2.1.59). Catalysed by 3-hydroxyacyl-[acyl-carrier protein] dehydratase / trans-2-decenoyl-[acyl-carrier protein] isomerase: fabA; 3-hydroxyacyl-[acyl-carrier-protein] dehydratase: fabZ.
16. trans-Dec-2-enoyl-[acp] <=> Decanoyl-[acp]. Decanoyl-[acp] + NAD+ <=> trans-Dec-2-enoyl-[acp] + NADH + H+ (R04961, EC 1.3.1.9). Catalysed by enoyl-[acyl-carrier protein] reductase / trans-2-enoyl-CoA reductase (NAD+): K0H63_06680.
17. Decanoyl-[acp] + Malonyl-[acyl-carrier protein] <=> 3-Oxododecanoyl-[acp]. Decanoyl-[acp] + Malonyl-[acyl-carrier protein] <=> 3-Oxododecanoyl-[acp] + CO2 + Acyl-carrier protein (R04963, EC 2.3.1.179, 2.3.1.41). Catalysed by 3-oxoacyl-[acyl-carrier-protein] synthase I: fabB, K0H63_18550; 3-oxoacyl-[acyl-carrier-protein] synthase II: fabF, K0H63_18565.
18. 3-Oxododecanoyl-[acp] <=> (3R)-3-Hydroxydodecanoyl-[acyl-carrier protein]. (3R)-3-Hydroxydodecanoyl-[acyl-carrier protein] + NADP+ <=> 3-Oxododecanoyl-[acp] + NADPH + H+ (R04964, EC 1.1.1.100). Catalysed by 3-oxoacyl-[acyl-carrier protein] reductase: K0H63_07405, fabG, K0H63_18560.
19. (3R)-3-Hydroxydodecanoyl-[acyl-carrier protein] <=> trans-Dodec-2-enoyl-[acp]. (3R)-3-Hydroxydodecanoyl-[acyl-carrier protein] <=> trans-Dodec-2-enoyl-[acp] + H2O (R04965, EC 4.2.1.59). Catalysed by 3-hydroxyacyl-[acyl-carrier protein] dehydratase / trans-2-decenoyl-[acyl-carrier protein] isomerase: fabA; 3-hydroxyacyl-[acyl-carrier-protein] dehydratase: fabZ.
20. trans-Dodec-2-enoyl-[acp] <=> Dodecanoyl-[acyl-carrier protein]. Dodecanoyl-[acyl-carrier protein] + NAD+ <=> trans-Dodec-2-enoyl-[acp] + NADH + H+ (R04724, EC 1.3.1.9). Catalysed by enoyl-[acyl-carrier protein] reductase / trans-2-enoyl-CoA reductase (NAD+): K0H63_06680.
21. Dodecanoyl-[acyl-carrier protein] + Malonyl-[acyl-carrier protein] <=> 3-Oxotetradecanoyl-[acp]. Dodecanoyl-[acyl-carrier protein] + Malonyl-[acyl-carrier protein] <=> 3-Oxotetradecanoyl-[acp] + CO2 + Acyl-carrier protein (R04726, EC 2.3.1.179, 2.3.1.41). Catalysed by 3-oxoacyl-[acyl-carrier-protein] synthase I: fabB, K0H63_18550; 3-oxoacyl-[acyl-carrier-protein] synthase II: fabF, K0H63_18565.
22. 3-Oxotetradecanoyl-[acp] <=> (3R)-3-Hydroxytetradecanoyl-[acyl-carrier protein]. (3R)-3-Hydroxytetradecanoyl-[acyl-carrier protein] + NADP+ <=> 3-Oxotetradecanoyl-[acp] + NADPH + H+ (R04566, EC 1.1.1.100). Catalysed by 3-oxoacyl-[acyl-carrier protein] reductase: K0H63_07405, fabG, K0H63_18560.
23. (3R)-3-Hydroxytetradecanoyl-[acyl-carrier protein] <=> trans-Tetradec-2-enoyl-[acp]. (3R)-3-Hydroxytetradecanoyl-[acyl-carrier protein] <=> trans-Tetradec-2-enoyl-[acp] + H2O (R04568, EC 4.2.1.59). Catalysed by 3-hydroxyacyl-[acyl-carrier protein] dehydratase / trans-2-decenoyl-[acyl-carrier protein] isomerase: fabA; 3-hydroxyacyl-[acyl-carrier-protein] dehydratase: fabZ.
24. trans-Tetradec-2-enoyl-[acp] <=> Tetradecanoyl-[acp]. Tetradecanoyl-[acp] + NAD+ <=> trans-Tetradec-2-enoyl-[acp] + NADH + H+ (R04966, EC 1.3.1.9). Catalysed by enoyl-[acyl-carrier protein] reductase / trans-2-enoyl-CoA reductase (NAD+): K0H63_06680.
25. Tetradecanoyl-[acp] + Malonyl-[acyl-carrier protein] <=> 3-Oxohexadecanoyl-[acp]. Tetradecanoyl-[acp] + Malonyl-[acyl-carrier protein] <=> 3-Oxohexadecanoyl-[acp] + CO2 + Acyl-carrier protein (R04968, EC 2.3.1.179, 2.3.1.41). Catalysed by 3-oxoacyl-[acyl-carrier-protein] synthase I: fabB, K0H63_18550; 3-oxoacyl-[acyl-carrier-protein] synthase II: fabF, K0H63_18565.
26. 3-Oxohexadecanoyl-[acp] <=> (3R)-3-Hydroxypalmitoyl-[acyl-carrier protein]. (3R)-3-Hydroxypalmitoyl-[acyl-carrier protein] + NADP+ <=> 3-Oxohexadecanoyl-[acp] + NADPH + H+ (R04543, EC 1.1.1.100). Catalysed by 3-oxoacyl-[acyl-carrier protein] reductase: K0H63_07405, fabG, K0H63_18560.
27. (3R)-3-Hydroxypalmitoyl-[acyl-carrier protein] <=> trans-Hexadec-2-enoyl-[acp]. (3R)-3-Hydroxypalmitoyl-[acyl-carrier protein] <=> trans-Hexadec-2-enoyl-[acp] + H2O (R04544, EC 4.2.1.59). Catalysed by 3-hydroxyacyl-[acyl-carrier protein] dehydratase / trans-2-decenoyl-[acyl-carrier protein] isomerase: fabA; 3-hydroxyacyl-[acyl-carrier-protein] dehydratase: fabZ.
28. trans-Hexadec-2-enoyl-[acp] <=> Hexadecanoyl-[acp]. Hexadecanoyl-[acp] + NAD+ <=> trans-Hexadec-2-enoyl-[acp] + NADH + H+ (R04969, EC 1.3.1.9). Catalysed by enoyl-[acyl-carrier protein] reductase / trans-2-enoyl-CoA reductase (NAD+): K0H63_06680.

Reaction sequence 2 (genes listed for only part of it):
1. Palmitoyl-CoA <=> trans-Hexadec-2-enoyl-CoA. Palmitoyl-CoA + FAD <=> trans-Hexadec-2-enoyl-CoA + FADH2 (R01279, EC 1.3.99.-). Catalysed by acyl-CoA dehydrogenase: K0H63_10135, fadE (K0H63_10450).
2. trans-Hexadec-2-enoyl-CoA <=> (S)-3-Hydroxyhexadecanoyl-CoA. (S)-3-Hydroxyhexadecanoyl-CoA <=> trans-Hexadec-2-enoyl-CoA + H2O (R04738, EC 4.2.1.17). Catalysed by 3-hydroxyacyl-CoA dehydrogenase / enoyl-CoA hydratase / 3-hydroxybutyryl-CoA epimerase: fadJ (K0H63_12100); 3-hydroxyacyl-CoA dehydrogenase / enoyl-CoA hydratase / 3-hydroxybutyryl-CoA epimerase / enoyl-CoA isomerase: fadB (K0H63_00105).
3. (S)-3-Hydroxyhexadecanoyl-CoA <=> 3-Oxopalmitoyl-CoA. (S)-3-Hydroxyhexadecanoyl-CoA + NAD+ <=> 3-Oxopalmitoyl-CoA + NADH + H+ (R04737, EC 1.1.1.35). Catalysed by 3-hydroxyacyl-CoA dehydrogenase / enoyl-CoA hydratase / 3-hydroxybutyryl-CoA epimerase: fadJ; 3-hydroxyacyl-CoA dehydrogenase / enoyl-CoA hydratase / 3-hydroxybutyryl-CoA epimerase / enoyl-CoA isomerase: fadB.
4. 3-Oxopalmitoyl-CoA <=> Tetradecanoyl-CoA + Acetyl-CoA. Tetradecanoyl-CoA + Acetyl-CoA <=> CoA + 3-Oxopalmitoyl-CoA (R03991, EC 2.3.1.16). Catalysed by acetyl-CoA acyltransferase: fadA (K0H63_00100), fadI (K0H63_12105).
5. Tetradecanoyl-CoA <=> trans-Tetradec-2-enoyl-CoA. Tetradecanoyl-CoA + FAD <=> trans-Tetradec-2-enoyl-CoA + FADH2 (R03990, EC 1.3.99.-). Catalysed by acyl-CoA dehydrogenase: K0H63_10135, fadE.
6. trans-Tetradec-2-enoyl-CoA <=> (S)-3-Hydroxytetradecanoyl-CoA. (S)-3-Hydroxytetradecanoyl-CoA <=> trans-Tetradec-2-enoyl-CoA + H2O (R04740, EC 4.2.1.17). Catalysed by 3-hydroxyacyl-CoA dehydrogenase / enoyl-CoA hydratase / 3-hydroxybutyryl-CoA epimerase: fadJ; 3-hydroxyacyl-CoA dehydrogenase / enoyl-CoA hydratase / 3-hydroxybutyryl-CoA epimerase / enoyl-CoA isomerase: fadB.
7. (S)-3-Hydroxytetradecanoyl-CoA <=> 3-Oxotetradecanoyl-CoA. (S)-3-Hydroxytetradecanoyl-CoA + NAD+ <=> 3-Oxotetradecanoyl-CoA + NADH (R04739, EC 1.1.1.35). Catalysed by 3-hydroxyacyl-CoA dehydrogenase / enoyl-CoA hydratase / 3-hydroxybutyryl-CoA epimerase: fadJ; 3-hydroxyacyl-CoA dehydrogenase / enoyl-CoA hydratase / 3-hydroxybutyryl-CoA epimerase / enoyl-CoA isomerase: fadB.
8. 3-Oxotetradecanoyl-CoA <=> Lauroyl-CoA + Acetyl-CoA. Lauroyl-CoA + Acetyl-CoA <=> CoA + 3-Oxotetradecanoyl-CoA (R03858, EC 2.3.1.16). Catalysed by acetyl-CoA acyltransferase: fadA, fadI.
9. Lauroyl-CoA <=> 2-trans-Dodecenoyl-CoA. Lauroyl-CoA + FAD <=> 2-trans-Dodecenoyl-CoA + FADH2 (R03857, EC 1.3.99.-). Catalysed by acyl-CoA dehydrogenase: K0H63_10135, fadE.
10. 2-trans-Dodecenoyl-CoA <=> (S)-3-Hydroxydodecanoyl-CoA. (S)-3-Hydroxydodecanoyl-CoA <=> 2-trans-Dodecenoyl-CoA + H2O (R04170, EC 4.2.1.17). Catalysed by 3-hydroxyacyl-CoA dehydrogenase / enoyl-CoA hydratase / 3-hydroxybutyryl-CoA epimerase: fadJ; 3-hydroxyacyl-CoA dehydrogenase / enoyl-CoA hydratase / 3-hydroxybutyryl-CoA epimerase / enoyl-CoA isomerase: fadB.
11. (S)-3-Hydroxydodecanoyl-CoA <=> 3-Oxododecanoyl-CoA. (S)-3-Hydroxydodecanoyl-CoA + NAD+ <=> 3-Oxododecanoyl-CoA + NADH + H+ (R04741, EC 1.1.1.35). Catalysed by 3-hydroxyacyl-CoA dehydrogenase / enoyl-CoA hydratase / 3-hydroxybutyryl-CoA epimerase: fadJ; 3-hydroxyacyl-CoA dehydrogenase / enoyl-CoA hydratase / 3-hydroxybutyryl-CoA epimerase / enoyl-CoA isomerase: fadB.
12. 3-Oxododecanoyl-CoA <=> Decanoyl-CoA + Acetyl-CoA. Decanoyl-CoA + Acetyl-CoA <=> CoA + 3-Oxododecanoyl-CoA (R04742, EC 2.3.1.16). Catalysed by acetyl-CoA acyltransferase: fadA, fadI.
13. Decanoyl-CoA <=> trans-Dec-2-enoyl-CoA. Decanoyl-CoA + FAD <=> trans-Dec-2-enoyl-CoA + FADH2 (R04754, EC 1.3.99.-). Catalysed by acyl-CoA dehydrogenase: K0H63_10135, fadE.
14. trans-Dec-2-enoyl-CoA <=> (S)-Hydroxydecanoyl-CoA. (S)-Hydroxydecanoyl-CoA <=> trans-Dec-2-enoyl-CoA + H2O (R04744, EC 4.2.1.17). Catalysed by 3-hydroxyacyl-CoA dehydrogenase / enoyl-CoA hydratase / 3-hydroxybutyryl-CoA epimerase: fadJ; 3-hydroxyacyl-CoA dehydrogenase / enoyl-CoA hydratase / 3-hydroxybutyryl-CoA epimerase / enoyl-CoA isomerase: fadB.
15. (S)-Hydroxydecanoyl-CoA <=> 3-Oxodecanoyl-CoA. Reaction R04743. No gene is listed for this step.
16. 3-Oxodecanoyl-CoA <=> Octanoyl-CoA + Acetyl-CoA. Octanoyl-CoA + Acetyl-CoA <=> CoA + 3-Oxodecanoyl-CoA (R03778, EC 2.3.1.16). Catalysed by acetyl-CoA acyltransferase: fadA, fadI.
17. Octanoyl-CoA <=> trans-Oct-2-enoyl-CoA. Octanoyl-CoA + FAD <=> trans-Oct-2-enoyl-CoA + FADH2 (R03777, EC 1.3.99.-). Catalysed by acyl-CoA dehydrogenase: K0H63_10135, fadE.
18. trans-Oct-2-enoyl-CoA <=> (S)-3-Hydroxyoctanoyl-CoA. (S)-3-Hydroxyoctanoyl-CoA <=> trans-Oct-2-enoyl-CoA + H2O (R04746, EC 4.2.1.17). Catalysed by 3-hydroxyacyl-CoA dehydrogenase / enoyl-CoA hydratase / 3-hydroxybutyryl-CoA epimerase: fadJ; 3-hydroxyacyl-CoA dehydrogenase / enoyl-CoA hydratase / 3-hydroxybutyryl-CoA epimerase / enoyl-CoA isomerase: fadB.
19. (S)-3-Hydroxyoctanoyl-CoA <=> 3-Oxooctanoyl-CoA. (S)-3-Hydroxyoctanoyl-CoA + NAD+ <=> 3-Oxooctanoyl-CoA + NADH + H+ (R04745, EC 1.1.1.35). Catalysed by 3-hydroxyacyl-CoA dehydrogenase / enoyl-CoA hydratase / 3-hydroxybutyryl-CoA epimerase: fadJ; 3-hydroxyacyl-CoA dehydrogenase / enoyl-CoA hydratase / 3-hydroxybutyryl-CoA epimerase / enoyl-CoA isomerase: fadB.
20. 3-Oxooctanoyl-CoA <=> Hexanoyl-CoA + Acetyl-CoA. Hexanoyl-CoA + Acetyl-CoA <=> CoA + 3-Oxooctanoyl-CoA (R04747, EC 2.3.1.16). Catalysed by acetyl-CoA acyltransferase: fadA, fadI.
21. Hexanoyl-CoA <=> trans-Hex-2-enoyl-CoA. Hexanoyl-CoA + FAD <=> trans-Hex-2-enoyl-CoA + FADH2 (R04751, EC 1.3.99.-). Catalysed by acyl-CoA dehydrogenase: K0H63_10135, fadE.
22. trans-Hex-2-enoyl-CoA <=> (S)-Hydroxyhexanoyl-CoA. (S)-Hydroxyhexanoyl-CoA <=> trans-Hex-2-enoyl-CoA + H2O (R04749, EC 4.2.1.17). Catalysed by 3-hydroxyacyl-CoA dehydrogenase / enoyl-CoA hydratase / 3-hydroxybutyryl-CoA epimerase: fadJ; 3-hydroxyacyl-CoA dehydrogenase / enoyl-CoA hydratase / 3-hydroxybutyryl-CoA epimerase / enoyl-CoA isomerase: fadB.
23. (S)-Hydroxyhexanoyl-CoA <=> 3-Oxohexanoyl-CoA. (S)-Hydroxyhexanoyl-CoA + NAD+ <=> 3-Oxohexanoyl-CoA + NADH + H+ (R04748, EC 1.1.1.35). Catalysed by 3-hydroxyacyl-CoA dehydrogenase / enoyl-CoA hydratase / 3-hydroxybutyryl-CoA epimerase: fadJ; 3-hydroxyacyl-CoA dehydrogenase / enoyl-CoA hydratase / 3-hydroxybutyryl-CoA epimerase / enoyl-CoA isomerase: fadB.
24. 3-Oxohexanoyl-CoA <=> Butanoyl-CoA + Acetyl-CoA. Acetyl-CoA + Butanoyl-CoA <=> CoA + 3-Oxohexanoyl-CoA (R01177, EC 2.3.1.16, 2.3.1.9). Catalysed by acetyl-CoA C-acetyltransferase: K0H63_07375; acetyl-CoA acyltransferase: fadA, fadI.
25. Butanoyl-CoA <=> Crotonoyl-CoA. Butanoyl-CoA + FAD <=> FADH2 + Crotonoyl-CoA (R01175, EC 1.3.99.-). Catalysed by acyl-CoA dehydrogenase: K0H63_10135, fadE.
26. Crotonoyl-CoA <=> (S)-3-Hydroxybutanoyl-CoA. (S)-3-Hydroxybutanoyl-CoA <=> Crotonoyl-CoA + H2O (R03026, EC 4.2.1.17). Catalysed by 3-hydroxyacyl-CoA dehydrogenase / enoyl-CoA hydratase / 3-hydroxybutyryl-CoA epimerase: fadJ; 3-hydroxyacyl-CoA dehydrogenase / enoyl-CoA hydratase / 3-hydroxybutyryl-CoA epimerase / enoyl-CoA isomerase: fadB.
27. (S)-3-Hydroxybutanoyl-CoA <=> Acetoacetyl-CoA. (S)-3-Hydroxybutanoyl-CoA + NAD+ <=> Acetoacetyl-CoA + NADH + H+ (R01975, EC 1.1.1.35). Catalysed by 3-hydroxyacyl-CoA dehydrogenase / enoyl-CoA hydratase / 3-hydroxybutyryl-CoA epimerase: fadJ; 3-hydroxyacyl-CoA dehydrogenase / enoyl-CoA hydratase / 3-hydroxybutyryl-CoA epimerase / enoyl-CoA isomerase: fadB.
28. Acetoacetyl-CoA <=> Acetyl-CoA. 2 Acetyl-CoA <=> CoA + Acetoacetyl-CoA (R00238, EC 2.3.1.16, 2.3.1.9). Catalysed by acetyl-CoA C-acetyltransferase: K0H63_07375; acetyl-CoA acyltransferase: fadA, fadI.

Reaction sequence 3:
1. Acetyl-CoA + Oxaloacetate <=> Citrate. Citrate + CoA <=> Acetyl-CoA + H2O + Oxaloacetate (R00351, EC 2.3.3.1, 2.3.3.5). Catalysed by citrate synthase: K0H63_07625; 2-methylcitrate synthase: prpC (K0H63_18065).
2. Citrate <=> Isocitrate. Citrate <=> cis-Aconitate + H2O (R01325, EC 4.2.1.3). Catalysed by aconitate hydratase 2 / 2-methylisocitrate dehydratase: acnB (K0H63_02045). Then: Isocitrate <=> cis-Aconitate + H2O (R01900, EC 4.2.1.3). Catalysed by aconitate hydratase 2 / 2-methylisocitrate dehydratase: acnB. Alternatively: Citrate <=> Isocitrate (R01324, EC 4.2.1.3). Catalysed by aconitate hydratase 2 / 2-methylisocitrate dehydratase: acnB.
3. Isocitrate <=> 2-Oxoglutarate. Isocitrate + NADP+ <=> Oxalosuccinate + NADPH + H+ (R01899, EC 1.1.1.42). Catalysed by isocitrate dehydrogenase: K0H63_11525. Then: Oxalosuccinate <=> 2-Oxoglutarate + CO2 (R00268, EC 1.1.1.42). Catalysed by isocitrate dehydrogenase: K0H63_11525. Alternatively: Isocitrate + NADP+ <=> 2-Oxoglutarate + CO2 + NADPH + H+ (R00267, EC 1.1.1.42). Catalysed by isocitrate dehydrogenase: K0H63_11525. Alternatively: Isocitrate + NAD+ <=> 2-Oxoglutarate + CO2 + NADH + H+ (R00709, EC 1.1.1.41). Catalysed by isocitrate dehydrogenase (NAD+): K0H63_13495.
4. 2-Oxoglutarate + Enzyme N6-(lipoyl)lysine => [Dihydrolipoyllysine-residue succinyltransferase] S-succinyldihydrolipoyllysine. 2-Oxoglutarate + Thiamin diphosphate <=> 3-Carboxy-1-hydroxypropyl-ThPP + CO2 (R00621, EC 1.2.4.2). Catalysed by 2-oxoglutarate dehydrogenase E1 component: sucA (K0H63_07650). Then: 3-Carboxy-1-hydroxypropyl-ThPP + Enzyme N6-(lipoyl)lysine <=> [Dihydrolipoyllysine-residue succinyltransferase] S-succinyldihydrolipoyllysine + Thiamin diphosphate (R03316, EC 1.2.4.2). Catalysed by 2-oxoglutarate dehydrogenase E1 component: sucA. Alternatively: 2-Oxoglutarate + Enzyme N6-(lipoyl)lysine <=> [Dihydrolipoyllysine-residue succinyltransferase] S-succinyldihydrolipoyllysine + CO2 (R01700, EC 1.2.4.2). Catalysed by 2-oxoglutarate dehydrogenase E1 component: sucA.
5. [Dihydrolipoyllysine-residue succinyltransferase] S-succinyldihydrolipoyllysine => Succinyl-CoA + Enzyme N6-(dihydrolipoyl)lysine. Succinyl-CoA + Enzyme N6-(dihydrolipoyl)lysine <=> CoA + [Dihydrolipoyllysine-residue succinyltransferase] S-succinyldihydrolipoyllysine (R02570, EC 2.3.1.61). Catalysed by 2-oxoglutarate dehydrogenase E2 component (dihydrolipoamide succinyltransferase): odhB (K0H63_07655).
6. Enzyme N6-(dihydrolipoyl)lysine <=> Enzyme N6-(lipoyl)lysine. Enzyme N6-(dihydrolipoyl)lysine + NAD+ <=> Enzyme N6-(lipoyl)lysine + NADH + H+ (R07618, EC 1.8.1.4). Catalysed by dihydrolipoyl dehydrogenase: lpdA (K0H63_02020).
7. Succinyl-CoA <=> Succinate. ATP + Succinate + CoA <=> ADP + Orthophosphate + Succinyl-CoA (R00405, EC 6.2.1.5). Catalysed by succinyl-CoA synthetase alpha subunit: sucD (K0H63_07665); succinyl-CoA synthetase beta subunit: sucC (K0H63_07660).
8. Succinate <=> Fumarate. Quinone + Succinate <=> Hydroquinone + Fumarate (R02164, EC 1.3.5.1). Catalysed by succinate dehydrogenase flavoprotein subunit: K0H63_17600; succinate dehydrogenase flavoprotein subunit: sdhA (K0H63_07640); succinate dehydrogenase iron-sulfur subunit: K0H63_07645; succinate dehydrogenase cytochrome b subunit: sdhC (K0H63_07630); succinate dehydrogenase membrane anchor subunit: sdhD (K0H63_07635); succinate dehydrogenase iron-sulfur subunit: K0H63_17595; succinate dehydrogenase subunit C: K0H63_17605, K0H63_17610.
9. Fumarate <=> (S)-Malate. (S)-Malate <=> Fumarate + H2O (R01082, EC 4.2.1.2). Catalysed by fumarate hydratase, class I: K0H63_09095; fumarate hydratase, class II: K0H63_04505.
10. (S)-Malate <=> Oxaloacetate. (S)-Malate + NAD+ <=> Oxaloacetate + NADH + H+ (R00342, EC 1.1.1.37). Catalysed by malate dehydrogenase: mdh (K0H63_03740).

Reaction sequence 4 (genes listed for only part of it):
1. GTP <=> Formamidopyrimidine nucleoside triphosphate. GTP + H2O <=> Formamidopyrimidine nucleoside triphosphate (R00428, EC 3.5.4.16). Catalysed by GTP cyclohydrolase IA: folE (K0H63_01695).
2. Formamidopyrimidine nucleoside triphosphate <=> 2,5-Diaminopyrimidine nucleoside triphosphate. Formamidopyrimidine nucleoside triphosphate + H2O <=> 2,5-Diaminopyrimidine nucleoside triphosphate + Formate (R05046, EC 3.5.4.16). Catalysed by GTP cyclohydrolase IA: folE.
3. 2,5-Diaminopyrimidine nucleoside triphosphate <=> 2,5-Diamino-6-(5'-triphosphoryl-3',4'-trihydroxy-2'-oxopentyl)-amino-4-oxopyrimidine (R05048, EC 3.5.4.16). Catalysed by GTP cyclohydrolase IA: folE.
4. 2,5-Diamino-6-(5'-triphosphoryl-3',4'-trihydroxy-2'-oxopentyl)-amino-4-oxopyrimidine <=> 7,8-Dihydroneopterin 3'-triphosphate. 7,8-Dihydroneopterin 3'-triphosphate + H2O <=> 2,5-Diamino-6-(5'-triphosphoryl-3',4'-trihydroxy-2'-oxopentyl)-amino-4-oxopyrimidine (R04639, EC 3.5.4.16). Catalysed by GTP cyclohydrolase IA: folE.
5. 7,8-Dihydroneopterin 3'-triphosphate <=> Dihydroneopterin phosphate. Reaction R04638. No gene is listed for this step.
6. Dihydroneopterin phosphate <=> 7,8-Dihydroneopterin. Reaction R04621. No gene is listed for this step.
  Alternative to steps 5-6: 7,8-Dihydroneopterin 3'-triphosphate <=> 7,8-Dihydroneopterin. 7,8-Dihydroneopterin 3'-triphosphate + 3 H2O <=> 7,8-Dihydroneopterin + 3 Orthophosphate (R04620, EC 3.1.3.1). Catalysed by alkaline phosphatase: K0H63_02680; alkaline phosphatase D: K0H63_16050.
7. 7,8-Dihydroneopterin <=> 6-(Hydroxymethyl)-7,8-dihydropterin. 7,8-Dihydroneopterin <=> Glycolaldehyde + 6-(Hydroxymethyl)-7,8-dihydropterin (R03504, EC 4.1.2.25). Catalysed by 7,8-dihydroneopterin aldolase/epimerase/oxygenase: folB (K0H63_04545).
8. 6-(Hydroxymethyl)-7,8-dihydropterin <=> 6-Hydroxymethyl-7,8-dihydropterin diphosphate. ATP + 6-(Hydroxymethyl)-7,8-dihydropterin <=> AMP + 6-Hydroxymethyl-7,8-dihydropterin diphosphate (R03503, EC 2.7.6.3). Catalysed by 2-amino-4-hydroxy-6-hydroxymethyldihydropteridine diphosphokinase: folK (K0H63_04275), folK (K0H63_04550).
9. From the product of step 7: 6-(Hydroxymethyl)-7,8-dihydropterin <=> Dihydropteroate. 6-(Hydroxymethyl)-7,8-dihydropterin + 4-Aminobenzoate <=> Dihydropteroate + H2O (R03066, EC 2.5.1.15). Catalysed by dihydropteroate synthase: folP (K0H63_05190).
10. From the product of step 8: 6-Hydroxymethyl-7,8-dihydropterin diphosphate <=> Dihydropteroate. 6-Hydroxymethyl-7,8-dihydropterin diphosphate + 4-Aminobenzoate <=> Diphosphate + Dihydropteroate (R03067, EC 2.5.1.15). Catalysed by dihydropteroate synthase: folP.
11. Dihydropteroate <=> Dihydrofolate. ATP + Dihydropteroate + L-Glutamate <=> ADP + Orthophosphate + Dihydrofolate (R02237, EC 6.3.2.12, 6.3.2.17). Catalysed by dihydrofolate synthase / folylpolyglutamate synthase: folC (K0H63_12015).
12. Dihydrofolate <=> Tetrahydrofolate. Tetrahydrofolate + NAD+ <=> Dihydrofolate + NADH + H+ (R00936, EC 1.5.1.3). Catalysed by dihydrofolate reductase: folA (K0H63_15560). Alternatively: Tetrahydrofolate + NADP+ <=> Dihydrofolate + NADPH + H+ (R00939, EC 1.5.1.3). Catalysed by dihydrofolate reductase: folA.

Reaction sequence 5:
1. 5-Phospho-alpha-D-ribose 1-diphosphate + L-Glutamine <=> 5-Phosphoribosylamine. 5-Phosphoribosylamine + Diphosphate + L-Glutamate <=> L-Glutamine + 5-Phospho-alpha-D-ribose 1-diphosphate + H2O (R01072, EC 2.4.2.14). Catalysed by amidophosphoribosyltransferase: purF (K0H63_12000).
2. 5-Phosphoribosylamine <=> 5'-Phosphoribosylglycinamide. ATP + 5-Phosphoribosylamine + Glycine <=> ADP + Orthophosphate + 5'-Phosphoribosylglycinamide (R04144, EC 6.3.4.13). Catalysed by phosphoribosylamine---glycine ligase: purD (K0H63_02115).
3. 5'-Phosphoribosylglycinamide <=> 5'-Phosphoribosyl-N-formylglycinamide. 10-Formyltetrahydrofolate + 5'-Phosphoribosylglycinamide <=> Tetrahydrofolate + 5'-Phosphoribosyl-N-formylglycinamide (R04325, EC 2.1.2.2). Catalysed by phosphoribosylglycinamide formyltransferase 1: purN (K0H63_11760). Alternatively: Formate + ATP + 5'-Phosphoribosylglycinamide <=> ADP + Orthophosphate + 5'-Phosphoribosyl-N-formylglycinamide (R06974, EC 6.3.1.21). Catalysed by phosphoribosylglycinamide formyltransferase 2: purT (K0H63_15475).
4. 5'-Phosphoribosyl-N-formylglycinamide <=> 2-(Formamido)-N1-(5'-phosphoribosyl)acetamidine. ATP + 5'-Phosphoribosyl-N-formylglycinamide + L-Glutamine + H2O <=> ADP + Orthophosphate + 2-(Formamido)-N1-(5'-phosphoribosyl)acetamidine + L-Glutamate (R04463, EC 6.3.5.3). Catalysed by phosphoribosylformylglycinamidine synthase: purL (K0H63_13060).
5. 2-(Formamido)-N1-(5'-phosphoribosyl)acetamidine <=> Aminoimidazole ribotide. ATP + 2-(Formamido)-N1-(5'-phosphoribosyl)acetamidine <=> ADP + Orthophosphate + Aminoimidazole ribotide (R04208, EC 6.3.3.1). Catalysed by phosphoribosylformylglycinamidine cyclo-ligase: purM (K0H63_11755).
6. Aminoimidazole ribotide <=> 5-Carboxyamino-1-(5-phospho-D-ribosyl)imidazole. ATP + Aminoimidazole ribotide + HCO3- <=> ADP + Orthophosphate + 5-Carboxyamino-1-(5-phospho-D-ribosyl)imidazole (R07404, EC 6.3.4.18). Catalysed by 5-(carboxyamino)imidazole ribonucleotide synthase: purK (K0H63_05775).
7. 5-Carboxyamino-1-(5-phospho-D-ribosyl)imidazole <=> 1-(5-Phospho-D-ribosyl)-5-amino-4-imidazolecarboxylate (R07405, EC 5.4.99.18). Catalysed by 5-(carboxyamino)imidazole ribonucleotide mutase: purE (K0H63_05780).
8. 1-(5-Phospho-D-ribosyl)-5-amino-4-imidazolecarboxylate <=> 1-(5'-Phosphoribosyl)-5-amino-4-(N-succinocarboxamide)-imidazole. ATP + 1-(5-Phospho-D-ribosyl)-5-amino-4-imidazolecarboxylate + L-Aspartate <=> ADP + Orthophosphate + 1-(5'-Phosphoribosyl)-5-amino-4-(N-succinocarboxamide)-imidazole (R04591, EC 6.3.2.6). Catalysed by phosphoribosylaminoimidazole-succinocarboxamide synthase: K0H63_02625.
9. 1-(5'-Phosphoribosyl)-5-amino-4-(N-succinocarboxamide)-imidazole <=> 1-(5'-Phosphoribosyl)-5-amino-4-imidazolecarboxamide. 1-(5'-Phosphoribosyl)-5-amino-4-(N-succinocarboxamide)-imidazole <=> Fumarate + 1-(5'-Phosphoribosyl)-5-amino-4-imidazolecarboxamide (R04559, EC 4.3.2.2). Catalysed by adenylosuccinate lyase: purB (K0H63_11550).
10. 1-(5'-Phosphoribosyl)-5-amino-4-imidazolecarboxamide <=> 1-(5'-Phosphoribosyl)-5-formamido-4-imidazolecarboxamide. 10-Formyltetrahydrofolate + 1-(5'-Phosphoribosyl)-5-amino-4-imidazolecarboxamide <=> Tetrahydrofolate + 1-(5'-Phosphoribosyl)-5-formamido-4-imidazolecarboxamide (R04560, EC 2.1.2.3). Catalysed by phosphoribosylaminoimidazolecarboxamide formyltransferase / IMP cyclohydrolase: purH (K0H63_02120).
11. 1-(5'-Phosphoribosyl)-5-formamido-4-imidazolecarboxamide <=> IMP. IMP + H2O <=> 1-(5'-Phosphoribosyl)-5-formamido-4-imidazolecarboxamide (R01127, EC 3.5.4.10). Catalysed by phosphoribosylaminoimidazolecarboxamide formyltransferase / IMP cyclohydrolase: purH.

Reaction sequence 6:
1. beta-D-Glucose 6-phosphate <=> D-Glucono-1,5-lactone 6-phosphate. beta-D-Glucose 6-phosphate + NADP+ <=> D-Glucono-1,5-lactone 6-phosphate + NADPH + H+ (R02736, EC 1.1.1.363, 1.1.1.49). Catalysed by glucose-6-phosphate 1-dehydrogenase: zwf (K0H63_10120). Alternatively: beta-D-Glucose 6-phosphate + NAD+ <=> D-Glucono-1,5-lactone 6-phosphate + NADH + H+ (R10907, EC 1.1.1.363). Catalysed by glucose-6-phosphate 1-dehydrogenase: zwf.
2. D-Glucono-1,5-lactone 6-phosphate <=> 6-Phospho-D-gluconate. D-Glucono-1,5-lactone 6-phosphate + H2O <=> 6-Phospho-D-gluconate (R02035, EC 3.1.1.31). Catalysed by 6-phosphogluconolactonase: pgl (K0H63_10115).
3. 6-Phospho-D-gluconate <=> D-Ribulose 5-phosphate. 6-Phospho-D-gluconate + NADP+ <=> D-Ribulose 5-phosphate + CO2 + NADPH + H+ (R01528, EC 1.1.1.44). Catalysed by 6-phosphogluconate dehydrogenase: gndA (K0H63_07325). Alternatively: 6-Phospho-D-gluconate + NAD+ <=> D-Ribulose 5-phosphate + CO2 + NADH + H+ (R10221, EC 1.1.1.343). Catalysed by 6-phosphogluconate dehydrogenase: gndA.
4. D-Ribulose 5-phosphate <=> D-Xylulose 5-phosphate (R01529, EC 5.1.3.1). Catalysed by ribulose-phosphate 3-epimerase: rpe (K0H63_18405).
5. From the product of step 3: D-Ribulose 5-phosphate <=> D-Ribose 5-phosphate. D-Ribose 5-phosphate <=> D-Ribulose 5-phosphate (R01056, EC 5.3.1.6). Catalysed by ribose 5-phosphate isomerase A: rpiA (K0H63_15125).
6. D-Ribose 5-phosphate + D-Xylulose 5-phosphate <=> Sedoheptulose 7-phosphate + D-Glyceraldehyde 3-phosphate. Sedoheptulose 7-phosphate + D-Glyceraldehyde 3-phosphate <=> D-Ribose 5-phosphate + D-Xylulose 5-phosphate (R01641, EC 2.2.1.1). Catalysed by transketolase: tkt (K0H63_15240).
7. Sedoheptulose 7-phosphate + D-Glyceraldehyde 3-phosphate <=> D-Erythrose 4-phosphate + D-Fructose 6-phosphate (R08575, EC 2.2.1.2). Catalysed by transaldolase: tal (K0H63_04965).
8. D-Erythrose 4-phosphate + D-Xylulose 5-phosphate <=> D-Fructose 6-phosphate + D-Glyceraldehyde 3-phosphate. D-Fructose 6-phosphate + D-Glyceraldehyde 3-phosphate <=> D-Erythrose 4-phosphate + D-Xylulose 5-phosphate (R01067, EC 2.2.1.1). Catalysed by transketolase: tkt.
9. D-Fructose 6-phosphate <=> alpha-D-Glucose 6-phosphate. alpha-D-Glucose 6-phosphate <=> D-Fructose 6-phosphate (R13199, EC 5.3.1.9). Catalysed by glucose-6-phosphate isomerase: pgi (K0H63_04960).

Name of this pathway: Metabolic pathways - Shewanella zhangzhouensis
KEGG pathway szh01100
Class: Pathway map
